blankName (saracardoso/Metabolic_Models): Artificial reactions
Organism: Homo sapiens
9 reactions.

1. MAR09725
   NADP+ [cytosol] + NADPH [nucleus] ⇌ NADP+ [nucleus] + NADPH [cytosol]

2. MAR00035
   (1aalpha,2beta,3alpha,11calpha)-1a,2,3,11c-tetrahydro-6,11-dimethylbenzo[6,7]phenanthro[3,4-b]oxirene-2,3-diol [cytosol] + (1R)-hydroxy-(2R)-glutathionyl-1,2-dihydronaphthalene [cytosol] + (1S)-hydroxy-(2S)-glutathionyl-1,2-dihydronaphthalene [cytosol] + 1,2-dihydroxy-3,4-epoxy-1,2,3,4-tetrahydronaphthalene [cytosol] + 1,2-naphthoquinone [cytosol] + 1,4-naphthoquinone [cytosol] + 1-naphthylamine [cytosol] + 1-nitro-5,6-dihydroxy-dihydronaphthalene [cytosol] + 1-nitro-5-glutathionyl-6-hydroxy-5,6-dihydronaphthalene [cytosol] + 1-nitro-5-hydroxy-6-glutathionyl-5,6-dihydronaphthalene [cytosol] + 1-nitro-7-glutathionyl-8-hydroxy-7,8-dihydronaphthalene [cytosol] + 1-nitro-7-hydroxy-8-glutathionyl-7,8-dihydronaphthalene [cytosol] + 2,2-dichloro-1,1-ethanediol [cytosol] + 2,3-dihydro-2-S-glutathionyl-3-hydroxy bromobenzene [cytosol] + 2-bromophenol [cytosol] + 3,4-dihydro-3-hydroxy-4-S-glutathionyl bromobenzene [cytosol] + 3-succinoylpyridine [cytosol] + 4-(methylnitrosamino)-1-(1-oxido-3-pyridinyl)-1-butanone [cytosol] + 4-(methylnitrosamino)-1-(3-pyridyl)-1-butanol glucuronide [cytosol] + 4-(methylnitrosamino)-1-(3-pyridyl-N-oxide)-1-butanol [cytosol] + 4,5-dihydro-4-hydroxy-5-S-glutathionyl-benzo[a]pyrene [cytosol] + 4-bromo-3,5-cyclohexadiene-1,2-dione [cytosol] + 6-[2,3-dihydroxy-1-(hydroxymethyl)propyl]-1,2-dihydro-7-hydroxy-9-methoxy-cyclopenta[c][1]benzopyran-3,4-dione [cytosol] + 7,8-dihydro-7-hydroxy-8-S-glutathionyl-benzo[a]pyrene [cytosol] + 7-hydroxymethyl-12-methylbenz[a]anthracene sulfate [cytosol] + 9-hydroxybenzo[a]pyrene-4,5-oxide [cytosol] + aflatoxin B1-endo-8,9-epoxide [cytosol] + aflatoxin B1-exo-8,9-epoxide-GSH [cytosol] + aflatoxin M1-8,9-epoxide [cytosol] + aflatoxin Q1 [cytosol] + benzo[a]pyrene-7,8-dihydrodiol-9,10-oxide [cytosol] + dichloroacetate [cytosol] + gamma-hydroxy-3-pyridinebutanoate [cytosol] + 2 hydrobromic acid [cytosol] + hydrochloride [cytosol] + nitrogen [cytosol] + NNAL-N-glucuronide [cytosol] + N-nitrosomethanamine [cytosol] + S-(1,2-dichlorovinyl)glutathione [cytosol] + S-(2,2-dichloro-1-hydroxy)ethyl glutathione [cytosol] + S-(2-hydroxyethyl)glutathione [cytosol] + trans-5,6-dihydro-5,6-dihydroxy-7,12-dimethylbenz[a]anthracene [cytosol] + trichloroethanol glucuronide [cytosol] → xenobiotics [extracellular]

3. MAR00036
   (11R)-HPETE [cytosol] + (13E)-11alpha-hydroxy-9,15-dioxoprost-13-enoate [cytosol] + (13E)-tetranor-16-carboxy-LTE4 [peroxisome] + (18R)-hydroxy-(5Z,8Z,11Z,14Z,16E)-eicosapentaenoic acid [cytosol] + 10,11-dihydro-12R-hydroxy-LTC4 [cytosol] + 10,11-dihydro-12R-hydroxy-LTC4 [mitochondria] + 10,11-dihydro-12R-hydroxy-LTC4 [peroxisome] + 10-HETE [cytosol] + 10-HETE [endoplasmic reticulum] + 10-hydroxy-octadec-(12Z)-enoate-9-beta-D-glucuronide [cytosol] + 10-hydroxy-octadec-(12Z)-enoate-9-beta-D-glucuronide [endoplasmic reticulum] + 11,12,15-THETA [cytosol] + 11,12-DHET [cytosol] + 11,12-dihydroxy-(5E,7E,9E,14Z)-eicosatetraenoate [cytosol] + 11,14,15-THETA [cytosol] + 11,15-cyclo-8,12,14-trihydroxy-(5Z,9E)-eicosadienoic acid [cytosol] + 11beta-hydroxyandrost-4-ene-3,17-dione [cytosol] + 11beta-hydroxyandrost-4-ene-3,17-dione [mitochondria] + 11beta-hydroxyandrost-4-ene-3,17-dione [endoplasmic reticulum] + 11-dehydro-thromboxane B2 [cytosol] + 11-HETE [cytosol] + 11-HpODE [cytosol] + 11-trans-LTE4 [cytosol] + 12(R)-HPETE [cytosol] + 12(S)-HHT [cytosol] + 12,20-diHETE [cytosol] + 12,20-diHETE [endoplasmic reticulum] + 12,20-dioxo-LTB4 [cytosol] + 12-epi-LTB4 [cytosol] + 12-hetre [cytosol] + 12-hydroperoxyeicosatetraenoate-glyceryl-ester [cytosol] + 12-hydroxy-13-O-D-glucuronoside-octadec-(9Z)-enoate [cytosol] + 12-hydroxy-13-O-D-glucuronoside-octadec-(9Z)-enoate [endoplasmic reticulum] + 12-hydroxy-arachidonate [endoplasmic reticulum] + 12-O-D-glucuronoside-13-hydroxyoctadec-(9Z)-enoate [cytosol] + 12-O-D-glucuronoside-13-hydroxyoctadec-(9Z)-enoate [endoplasmic reticulum] + 12-oxo-10,11-dihydro-20-COOH-LTB4 [cytosol] + 12-oxo-10,11-dihydro-20-COOH-LTB4 [endoplasmic reticulum] + 12-oxo-c-LTB3 [endoplasmic reticulum] + 12-oxoETE [cytosol] + 13(S)-HODE [cytosol] + 13,14-dihydro-15-keto-PGD2 [cytosol] + 13,14-dihydro-lipoxin A4 [cytosol] + 13-cis-retinoyl-beta-D-glucuronide [endoplasmic reticulum] + 13-HETE [cytosol] + 14,15-DHET [cytosol] + 14,15-EET [endoplasmic reticulum] + 15(S)-HEPE [cytosol] + 15(S)-HETrE [cytosol] + 15-deoxy-delta-12,14-PGD2 [cytosol] + 15-deoxy-delta-12,14-PGJ2 [cytosol] + 15-deoxy-PGD2 [cytosol] + 15-epi-lipoxin A4 [cytosol] + 15-epi-lipoxin A4 [peroxisome] + 15-epi-lipoxin A4 [endoplasmic reticulum] + 15-epi-lipoxin A5 [cytosol] + 15-epi-lipoxin A5 [peroxisome] + 15-epi-lipoxin A5 [endoplasmic reticulum] + 15-epi-lipoxin B4 [cytosol] + 15-epi-lipoxin B4 [peroxisome] + 15-epi-lipoxin B4 [endoplasmic reticulum] + 15-epi-lipoxin B5 [cytosol] + 15-epi-lipoxin B5 [peroxisome] + 15-epi-lipoxin B5 [endoplasmic reticulum] + 15-keto-prostaglandin F2alpha [cytosol] + 15-oxo-prostaglandin E2-glyceryl ester [cytosol] + 16(R)-HETE [cytosol] + 16,18-oxo-18-CoA-dinor-LTE4 [peroxisome] + 17-HETE [cytosol] + 18-COOH-LTB4 [mitochondria] + 18-COOH-LTE4 [peroxisome] + 18-HETE [cytosol] + 18-hydroxy-arachidonate [endoplasmic reticulum] + 19(S)-HETE [cytosol] + 20-hydroxy-5S-HETE [cytosol] + 20-hydroxy-LTB5 [cytosol] + 20-hydroxy-LTB5 [endoplasmic reticulum] + 20-OH-hepoxilin A3 [cytosol] + 20-OH-hepoxilin A3 [endoplasmic reticulum] + 20-trihydroxy-LTB4 [cytosol] + 3(S),10(R)-OH-octadeca-6-trans-4,12-cis-trienoate [mitochondria] + 3(S),10(R)-OH-octadeca-6-trans-4,12-cis-trienoate [peroxisome] + 5(S),6(S)-epoxy-15(R)-HEPE [nucleus] + 5(S)-HEPE [peroxisome] + 5(S)-HpEPE [nucleus] + 5,12,18R-TriHEPE [cytosol] + 5,12,20-TriHETE [cytosol] + 5,12-dihydroxy-(6E)-LTB5 [cytosol] + 5,15-DiHETE [cytosol] + 5,6-DHET [cytosol] + 5,6-EET [endoplasmic reticulum] + 5,6-epoxy-(8Z)-tetradecenoic acid [cytosol] + 5-oxo-12(R)-hydroxy-eicosa-(8E,10E,14Z)-trienoyl-CoA [cytosol] + 5-oxo-12(R)-hydroxy-eicosa-(8E,10E,14Z)-trienoyl-CoA [endoplasmic reticulum] + 5-oxo-12(S)-hydroxy-eicosa-(8E,10E,14Z)-trienoyl-CoA [cytosol] + 5-oxo-12(S)-hydroxy-eicosa-(8E,10E,14Z)-trienoyl-CoA [endoplasmic reticulum] + 6,7-dihydro-12-epi-LTB4 [cytosol] + 6,7-dihydro-12-epi-LTB4 [mitochondria] + 6,7-dihydro-12-epi-LTB4 [peroxisome] + 6,7-dihydro-LTB4 [cytosol] + 6,7-dihydro-LTB4 [mitochondria] + 6,7-dihydro-LTB4 [peroxisome] + 6,7-dihydro-LTB4 [endoplasmic reticulum] + 6-oxo-prostaglandin E1 [cytosol] + 6-oxo-prostaglandin F1alpha [endoplasmic reticulum] + 6-trans-12-epi-LTB4 [cytosol] + 6-trans-12-epi-LTB4 [mitochondria] + 6-trans-12-epi-LTB4 [peroxisome] + 6-trans-LTB4 [cytosol] + 6-trans-LTB4 [mitochondria] + 6-trans-LTB4 [peroxisome] + 7-HETE [cytosol] + 8(S)-HETE [cytosol] + 8,9-DHET [cytosol] + 8,9-EET [endoplasmic reticulum] + 8,9-epoxy-(5Z)-tetradecenoic acid [cytosol] + 8-HETE [cytosol] + 9-HETE [cytosol] + hepoxilin A3-c [cytosol] + hepoxilin A3-c [peroxisome] + leukotriene D5 [cytosol] + lipoxin A4 [nucleus] + lipoxin A4 [peroxisome] + lipoxin A4 [endoplasmic reticulum] + lipoxin B4 [peroxisome] + lipoxin B4 [endoplasmic reticulum] + malonic-dialdehyde [cytosol] + N-acetyl-LTE4 [cytosol] + N-acetyl-LTE4 [nucleus] + omega-carboxy-trinor-LTB4 [mitochondria] + omega-carboxy-trinor-LTB4 [peroxisome] + prostaglandin E2 [endoplasmic reticulum] + prostaglandin E3 [nucleus] + prostaglandin H1 [endoplasmic reticulum] + prostaglandin J2 [endoplasmic reticulum] + prostaglandin-PGB2-glyceryl ester [cytosol] + prostaglandin-PGE2-1-glyceryl ester [cytosol] + prostaglandin-PGE2-3-glyceryl ester [cytosol] + S-(11-hydroxy-9-deoxy-delta12-PGD2)-glutathione [cytosol] + S-(11-OH-9-deoxy-delta9,12-PGD2)-glutathione [cytosol] + S-(PGA1)-glutathione [cytosol] + S-(PGA2)-glutathione [cytosol] + S-(PGJ2)-glutathione [cytosol] + trioxilin A3 [cytosol] + trioxilin A3 [peroxisome] + trioxilin A3 [endoplasmic reticulum] + trioxilin B3 [cytosol] → arachidonate derivatives [extracellular]

4. MAR00037
   16alpha-hydroxyestrone [cytosol] + 16alpha-hydroxyestrone [endoplasmic reticulum] + 19-hydroxytestosterone [endoplasmic reticulum] + 21-hydroxyallopregnanolone [cytosol] + 27alpha-hydroxy-7-dehydrocholesterol [cytosol] + 2-hydroxy-17beta-estradiol-1-S-glutathione [cytosol] + 2-hydroxy-17beta-estradiol-1-S-glutathione [mitochondria] + 2-hydroxy-17beta-estradiol-1-S-glutathione [peroxisome] + 2-hydroxy-17beta-estradiol-1-S-glutathione [endoplasmic reticulum] + 2-hydroxy-17beta-estradiol-4-S-glutathione [cytosol] + 2-hydroxy-17beta-estradiol-4-S-glutathione [mitochondria] + 2-hydroxy-17beta-estradiol-4-S-glutathione [peroxisome] + 2-hydroxy-17beta-estradiol-4-S-glutathione [endoplasmic reticulum] + 2-hydroxy-3-methoxy-17beta-estradiol [cytosol] + 2-hydroxy-3-methoxyestrone [cytosol] + 2-hydroxyestradiol-17beta [lysosome] + 2-hydroxyestradiol-17beta [endoplasmic reticulum] + 2-hydroxyestrone-1-S-glutathione [cytosol] + 2-hydroxyestrone-1-S-glutathione [mitochondria] + 2-hydroxyestrone-1-S-glutathione [peroxisome] + 2-hydroxyestrone-1-S-glutathione [endoplasmic reticulum] + 2-hydroxyestrone-4-S-glutathione [cytosol] + 2-hydroxyestrone-4-S-glutathione [mitochondria] + 2-hydroxyestrone-4-S-glutathione [peroxisome] + 2-hydroxyestrone-4-S-glutathione [endoplasmic reticulum] + 2-methoxyestradiol-17beta [cytosol] + 2-methoxyestrone [cytosol] + 2-methoxyestrone [endoplasmic reticulum] + 3alpha,7alpha,12alpha,25-tetrahydroxy-5beta-cholestane-24-one [endoplasmic reticulum] + 3alpha-hydroxy-5alpha-pregnan-20-one [cytosol] + 3-monoiodo-L-thyronine [endoplasmic reticulum] + 3-O-methyldopa [cytosol] + 4-(2-amino-3-hydroxyphenyl)-4-oxobutanoic acid-O-glucoside [cytosol] + 4-(methylnitrosamino)-1-(1-oxido-3-pyridinyl)-1-butanone [cytosol] + 4,6,7-trihydroxy-1,2,3,4-tetrahydroisoquinoline [cytosol] + 4,6-dihydroxyquinoline [cytosol] + 4,8-dihydroxyquinoline [cytosol] + 4-hydroxy-17beta-estradiol-2-S-glutathione [cytosol] + 4-hydroxy-17beta-estradiol-2-S-glutathione [mitochondria] + 4-hydroxy-17beta-estradiol-2-S-glutathione [peroxisome] + 4-hydroxy-17beta-estradiol-2-S-glutathione [endoplasmic reticulum] + 4-hydroxy-2-nonenal [cytosol] + 4-hydroxyestrone-2-S-glutathione [cytosol] + 4-hydroxyestrone-2-S-glutathione [mitochondria] + 4-hydroxyestrone-2-S-glutathione [peroxisome] + 4-hydroxyestrone-2-S-glutathione [endoplasmic reticulum] + 4-methoxy-17beta-estradiol [cytosol] + 4-methoxyestrone [cytosol] + estrone-2,3-semiquinone [endoplasmic reticulum] + estrone-3,4-semiquinone [endoplasmic reticulum] + methaneselenol [cytosol] → steroids [extracellular]

5. Protein pool for biomass reaction
   0.0721 glycyl-tRNA(gly) + 0.0801 L-alanyl-tRNA(ala) + 0.0512 L-arginyl-tRNA(arg) + 0.0375 L-asparaginyl-tRNA(asn) + 0.0556 L-aspartyl-tRNA(asp) + 0.0183 L-cysteinyl-tRNA(cys) + 0.0428 L-glutaminyl-tRNA(gln) + 0.0783 L-glutamyl-tRNA(glu) + 0.0228 L-histidyl-tRNA(his) + 0.0442 L-isoleucyl-tRNA(ile) + 0.0911 L-leucyl-tRNA(leu) + 0.0719 L-lysyl-tRNA(lys) + 0.0222 L-methionyl-tRNA(met) + 0.0368 L-phenylalanyl-tRNA(phe) + 0.051 L-prolyl-tRNA(pro) + 0.0661 L-seryl-tRNA(ser) + 0.0535 L-threonyl-tRNA(thr) + 0.0098 L-tryptophanyl-tRNA(trp) + 0.0281 L-tyrosyl-tRNA(tyr) + 0.0667 L-valyl-tRNA(val) → 0.0801 tRNA(ala) + 0.0512 tRNA(arg) + 0.0375 tRNA(asn) + 0.0556 tRNA(asp) + 0.0183 tRNA(cys) + 0.0428 tRNA(gln) + 0.0783 tRNA(glu) + 0.0721 tRNA(gly) + 0.0228 tRNA(his) + 0.0442 tRNA(ile) + 0.0911 tRNA(leu) + 0.0719 tRNA(lys) + 0.0222 tRNA(met) + 0.0368 tRNA(phe) + 0.051 tRNA(pro) + 0.0661 tRNA(ser) + 0.0535 tRNA(thr) + 0.0098 tRNA(trp) + 0.0281 tRNA(tyr) + 0.0667 tRNA(val) + protein pool biomass  (cytosol)

6. Generic human cell biomass reaction
   45 ATP [cytosol] + 0.0267 DNA [nucleus] + 45 H2O [cytosol] + 0.1124 RNA [cytosol] + 0.4062 glycogen [cytosol] + 0.0012 cofactor pool biomass [cytosol] + 5.3375 protein pool biomass [cytosol] + 0.2212 lipid pool biomass [cytosol] + 0.4835 metabolite pool biomass [cytosol] → 45 H+ [cytosol] + 45 Pi [cytosol] + biomass [cytosol]

7. Lipid pool for biomass reaction
   0.1155 cholesterol + 0.0115 cholesterol-ester pool + 0.0205 CL pool + 0.5029 PC-LD pool + 0.1905 PE-LD pool + 0.0692 PI pool + 0.019 PS-LD pool + 0.0613 SM pool + 0.0096 PG-CL pool → lipid pool biomass  (cytosol)

8. Small metabolite pool for biomass reaction
   0.0043 (S)-dihydroorotate + 0.0014 2,3-bisphospho-D-glycerate + 0.0022 3-phospho-D-glycerate + 0.0025 3-phosphoserine + 0.0002 acetyl-CoA + 0.0033 ADP + 0.0046 AKG + 0.0404 alanine + 0.0002 AMP + 0.0015 arginine + 0.0012 asparagine + 0.0865 aspartate + 0.0271 ATP + 0.0034 citrate + 0.0234 CoA + 0.0052 CTP + 0.0005 cysteine + 0.0001 dAMP + 0.0002 dCMP + 0.0094 DHAP + 0.0088 fructose-1,6-bisphosphate + 0.0006 fructose-6-phosphate + 0.0028 fumarate + 0.0008 GAP + 0.0002 GDP + 0.0039 glucose-6-phosphate + 0.3694 glutamate + 0.0998 glutamine + 0.0215 glycine + 0.0001 GMP + 0.0179 GSH + 0.0001 GSSG + 0.0039 GTP + 0.0024 histidine + 0.0002 isocitrate + 0.0102 isoleucine + 0.0102 leucine + 0.0029 lysine + 0.0081 malate + 0.0037 methionine + 0.0029 NAD+ + 0.0004 NADH + 0.0002 NADP+ + 0.0004 NADPH + 0.0049 phenylalanine + 0.0102 phenylpyruvate + 0.0071 proline + 0.034 pyruvate + 0.0002 ribose-5-phosphate + 0.0282 serine + 0.0388 threonine + 0.001 tryptophan + 0.0054 tyrosine + 0.0008 UDP + 0.0088 UDP-glucose + 0.0006 UDP-glucuronate + 0.052 UDP-N-acetylglucosamine + 0.0102 UTP + 0.0088 valine → metabolite pool biomass  (cytosol)

9. Cofactors and vitamins pool for biomass reaction
   0.0345 11-cis-retinol [cytosol] + 0.0172 18-hydroxy-all-trans-retinoate [cytosol] + 0.0172 18-hydroxy-all-trans-retinoate [endoplasmic reticulum] + 0.0172 24-oxo-1alpha,23,25-trihydroxyvitamin D3 [cytosol] + 0.0172 24-oxo-1alpha,23,25-trihydroxyvitamin D3 [mitochondria] + 0.0172 25-hydroxyvitamin D3-26,23-lactone [cytosol] + 0.0172 25-hydroxyvitamin D3-26,23-lactone [mitochondria] + 0.0345 3-carboxy-alpha-chromanol [cytosol] + 0.0172 4-hydroxyvitamin A1 [cytosol] + 0.0172 4-hydroxyvitamin A1 [endoplasmic reticulum] + 0.0172 4-OH-13-cis-retinal [cytosol] + 0.0172 4-OH-13-cis-retinal [endoplasmic reticulum] + 0.0172 4-OH-retinal [cytosol] + 0.0172 4-OH-retinal [endoplasmic reticulum] + 0.0345 4-oxo-13-cis-retinoate [endoplasmic reticulum] + 0.0172 4-oxo-9-cis-retinal [cytosol] + 0.0172 4-oxo-9-cis-retinal [endoplasmic reticulum] + 0.0172 4-oxo-9-cis-retinoyl-beta-glucuronide [cytosol] + 0.0172 4-oxo-9-cis-retinoyl-beta-glucuronide [endoplasmic reticulum] + 0.0172 4-oxo-all-trans-retinoate [cytosol] + 0.0172 4-oxo-all-trans-retinoate [endoplasmic reticulum] + 0.0345 4-oxoretinol [cytosol] + 0.0345 5,8-epoxy-13-cis-retinoate [cytosol] + 0.0345 9-cis-retinol [cytosol] + 0.0345 biotin [cytosol] + 0.0345 cobamide-coenzyme [mitochondria] + 0.0345 FADH2 [cytosol] + 0.0345 gamma-CEHC-glucuronide [cytosol] + 0.0345 heme [mitochondria] + 0.0345 L-carnitine [cytosol] + 0.0345 lipoic acid [cytosol] + 0.0345 N-retinylidene-N-retinylethanolamine [cytosol] + 0.0345 pyridoxal-phosphate [cytosol] + 0.0345 riboflavin [cytosol] + 0.0345 tetrahydrobiopterin [cytosol] + 0.0345 THF [cytosol] + 0.0345 thiamin-PP [cytosol] + 0.0345 ubiquinol [mitochondria] → cofactor pool biomass [cytosol]